One subsystem of Gut microbiome atlas model msp_0986, a genome-scale metabolic model of Coprococcus catus (metagenomic species pangenome msp_0986): 16 reactions.
The model file names no subsystems; reactions are grouped by the subsystem or pathway that their identifiers have in BiGG, VMH, KEGG or MetaCyc, so a group may be only a fragment of its pathway.

- 2 NAD + CoA + Mevalonic acid <-> 2 NADH + 2 H+ + HMG-CoA in the cytosol. (R)-Mevalonate:NAD+ oxidoreductase (CoA-acetylating) (EC 1.1.1.88), no gene assigned.
- ATP + 5-phosphomevalonate <-> ADP + 5-diphosphomevalonate in the cytosol. ATP:(R)-5-phosphomevalonate phosphotransferase (EC 2.7.4.2), no gene assigned.
- ATP + 5-diphosphomevalonate -> ADP + Phosphate + CO2 + Isopentenyldiphosphate in the cytosol. ATP:(R)-5-diphosphomevalonate carboxy-lyase (dehydrating) (EC 4.1.1.33), no gene assigned.
- Isopentenyldiphosphate <-> DMAPP in the cytosol. Isopentenyl-diphosphate delta3-delta2-isomerase (EC 5.3.3.2), no gene assigned.
- Isopentenyldiphosphate + DMAPP -> PPi + Geranyldiphosphate in the cytosol. Dimethylallyl-diphosphate:isopentenyl-diphosphate (EC 2.5.1.1, 2.5.1.10, 2.5.1.29), no gene assigned.
- Isopentenyldiphosphate + Geranyldiphosphate -> PPi + Farnesyldiphosphate in the cytosol. Geranyl-diphosphate:isopentenyl-diphosphate geranyltrans-transferase (EC 2.5.1.1, 2.5.1.10, 2.5.1.29), no gene assigned.
- Isopentenyldiphosphate + Farnesyldiphosphate -> PPi + Geranylgeranyl diphosphate in the cytosol. trans,trans-Farnesyl-diphosphate:isopentenyl-diphosphate (EC 2.5.1.29), no gene assigned.
- 7 Isopentenyldiphosphate + Farnesyldiphosphate -> 7 PPi + all trans Decaprenyl diphosphate in the cytosol. decaprenyl synthase (EC 2.5.1.91), no gene assigned.
- 7 Isopentenyldiphosphate + trans,trans,cis-Geranylgeranyl diphosphate -> 7 PPi + Bactoprenyl diphosphate in the cytosol. di-trans,poly-cis-Decaprenyl-diphosphate:isopentenyl-diphosphate (EC 2.5.1.31), no gene assigned.
- CTP + 2-C-methyl-D-erythritol4-phosphate <-> PPi + 4--cytidine5-diphospho-2-C-methyl-D-erythritol in the cytosol. CTP: 2-C-Methyl-D-erythritol 4-phosphate cytidylyltransferase (EC 2.7.7.60), no gene assigned.
- ATP + 4--cytidine5-diphospho-2-C-methyl-D-erythritol <-> ADP + 2-phospho-4--cytidine5-diphospho-2-C-methyl-D-erythritol in the cytosol. ATP: 4-(Cytidine 5'-diphospho)-2-C-methyl-D-erythritol (EC 2.7.1.148), no gene assigned.
- CMP + 2-C-methyl-D-erythritol2-4-cyclodiphosphate -> 2-phospho-4--cytidine5-diphospho-2-C-methyl-D-erythritol in the cytosol. 2-Phospho-4-(cytidine 5'-diphospho)-2-C-methyl-D-erythritol (EC 4.6.1.12), no gene assigned.
- NADP + 2-C-methyl-D-erythritol4-phosphate <-> NADPH + H+ + 1-deoxy-D-xylulose5-phosphate in the cytosol. 1-Deoxy-D-xylulose-5-phosphate isomeroreductase (EC 1.1.1.267), no gene assigned.
- 2-C-methyl-D-erythritol2-4-cyclodiphosphate + 2 Reducedferredoxin <-> H2O + 1-Hydroxy-2-methyl-2-butenyl 4-diphosphate + 2 Oxidizedferredoxin in the cytosol. (E)-4-hydroxy-3-methylbut-2-en-1-yl-diphosphate:oxidized ferredoxinoxidoreductase (hydrating) (EC 1.17.7.1), no gene assigned.
- NADPH + H+ + 1-Hydroxy-2-methyl-2-butenyl 4-diphosphate -> H2O + NADP + Isopentenyldiphosphate in the cytosol. isopentenyl-diphosphate:NAD(P)+ oxidoreductase (EC 1.17.1.2), no gene assigned.
- NADH + H+ + 1-Hydroxy-2-methyl-2-butenyl 4-diphosphate -> H2O + NAD + DMAPP in the cytosol. 1-hydroxy-2-methyl-2-(E)-butenyl 4-diphosphate reductase (dmpp) (EC 1.17.1.2), no gene assigned.

Subsystem: Terpenoid backbone biosynthesis